One subsystem of Genome-scale model of Yarrowia lipolytica W29 (yhong075-sketch/iyali26_gem), a genome-scale metabolic model of Yarrowia lipolytica: 21 reactions.

reaction | equation | compartment | EC | gene rule | PMID
laurate transport, ER membrane-lipid particle | laurate [endosomal membrane] <-> laurate [lipid particle] | several | - | - | -
myristate transport, ER membrane-lipid particle | myristate [endosomal membrane] <-> myristate [lipid particle] | several | - | - | -
lignoceric acid transport, ER membrane-lipid particle | lignoceric acid [endosomal membrane] <-> lignoceric acid [lipid particle] | several | - | - | -
cerotic acid transport, ER membrane-lipid particle | cerotic acid [endosomal membrane] <-> cerotic acid [lipid particle] | several | - | - | -
episterol transport, ER membrane-lipid particle | episterol [endosomal membrane] <-> episterol [lipid particle] | several | - | - | -
fecosterol transport, ER membrane-lipid particle | fecosterol [endosomal membrane] <-> fecosterol [lipid particle] | several | - | - | -
lanosterol transport, ER membrane-lipid particle | lanosterol [endosomal membrane] <-> lanosterol [lipid particle] | several | - | - | -
zymosterol transport, ER membrane-lipid particle | zymosterol [endosomal membrane] <-> zymosterol [lipid particle] | several | - | - | -
ergosteryl palmitoleate transport, ER membrane-lipid particle | ergosteryl palmitoleate [endosomal membrane] <-> ergosteryl palmitoleate [lipid particle] | several | - | - | -
ergosteryl oleate transport, ER membrane-lipid particle | ergosteryl oleate [endosomal membrane] <-> ergosteryl oleate [lipid particle] | several | - | - | -
episteryl palmitoleate transport, ER membrane-lipid particle | episteryl palmitoleate [endosomal membrane] <-> episteryl palmitoleate [lipid particle] | several | - | - | -
episteryl oleate transport, ER membrane-lipid particle | episteryl oleate [endosomal membrane] <-> episteryl oleate [lipid particle] | several | - | - | -
fecosteryl palmitoleate transport, ER membrane-lipid particle | fecosteryl palmitoleate [endosomal membrane] <-> fecosteryl palmitoleate [lipid particle] | several | - | - | -
fecosteryl oleate transport, ER membrane-lipid particle | fecosteryl oleate [endosomal membrane] <-> fecosteryl oleate [lipid particle] | several | - | - | -
lanosteryl palmitoleate transport, ER membrane-lipid particle | lanosteryl palmitoleate [endosomal membrane] <-> lanosteryl palmitoleate [lipid particle] | several | - | - | -
lanosteryl oleate transport, ER membrane-lipid particle | lanosteryl oleate [endosomal membrane] <-> lanosteryl oleate [lipid particle] | several | - | - | -
zymosteryl palmitoleate transport, ER membrane-lipid particle | zymosteryl palmitoleate [endosomal membrane] <-> zymosteryl palmitoleate [lipid particle] | several | - | - | -
zymosteryl oleate transport, ER membrane-lipid particle | zymosteryl oleate [endosomal membrane] <-> zymosteryl oleate [lipid particle] | several | - | - | -
TAG transport, ER membrane-lipid particle | triglyceride [endosomal membrane] -> triglyceride [lipid particle] | several | - | - | - Closed in the default model.
1-acylglycerophosphocholine transport, ER membrane-lipid particle | 1-acylglycerophosphocholine [endosomal membrane] <-> 1-acylglycerophosphocholine [lipid particle] | several | - | - | -
1-acylglycerophosphoethanolamine transport, ER membrane-lipid particle | 1-acylglycerophosphoethanolamine [endosomal membrane] <-> 1-acylglycerophosphoethanolamine [lipid particle] | several | - | - | -

Subsystem: Transport, ER membrane to lipid particle